One subsystem of L_lactis_310 (DriesClose/Validation-PaRMMoSaHN), a genome-scale metabolic model of an organism or community that the file does not name: 6 reactions and 3 genes.

1. ATP:2-dehydro-3-deoxy-D-gluconate 6-phosphotransferase, EC 2.7.1.178, 2.7.1.45
   ATP + 2-keto-3-deoxygluconate → H+ + ADP + 2-Keto-3-deoxy-6-phosphogluconate  (cytosol)
   Genes: MAHDIM_09185
   MetaNetX MNXR97216

2. 2-dehydro-3-deoxy-D-gluconate-6-phosphate D-glyceraldehyde-3-phosphate-lyase, EC 4.1.2.55, 4.1.2.14
   2-Keto-3-deoxy-6-phosphogluconate ⇌ Pyruvate + Glyceraldehyde3-phosphate  (cytosol)
   Genes: MAHDIM_09180
   KEGG R05605; MetaNetX MNXR97897

3. 2-dehydro-3-deoxy-D-galactonate-6-phosphate D-glyceraldehyde-3-phosphate-lyase (pyruvate-forming), EC 4.1.2.55, 4.1.2.14
   2-Dehydro-3-deoxy-D-galactonate 6-phosphate ⇌ Pyruvate + Glyceraldehyde3-phosphate  (cytosol)
   Genes: MAHDIM_09180
   KEGG R01064; MetaNetX MNXR97220

4. D-4-Hydroxy-2-oxoglutarate glyoxylate-lyase, EC 4.1.2.55, 4.1.2.14
   (2R)-2-hydroxy-4-oxopentanedioate ⇌ Pyruvate + Glyoxalate  (cytosol)
   Genes: MAHDIM_03765 or MAHDIM_09180

5. 2-Dehydro-3-deoxy-D-gluconate:NAD+ 5-oxidoreductase, EC 1.1.1.125
   NAD + 2-keto-3-deoxygluconate ⇌ H+ + NADH + 2,5-Diketo-3-deoxy-D-gluconate  (cytosol)
   MetaNetX MNXR107048

6. ATP:2-dehydro-3-deoxy-D-gluconate 6-phosphotransferase, EC 2.7.1.178, 2.7.1.45
   ATP + 2-keto-3-deoxygluconate → H+ + ADP + 2-Dehydro-3-deoxy-D-galactonate 6-phosphate  (cytosol)
   Genes: MAHDIM_09185

Subsystem: 4-deoxy-L-threo-hex-4-enopyranuronate degradation